PS_utrecht_gapfilled_RCH2-oxoglutarate (NJPBioInfoProjects/bf768_final_project_psimiae_database): genome-scale metabolic model of an organism or community that the file does not name
File PS_utrecht_gapfilled_RCH2-oxoglutarate.xml in the GitHub repository NJPBioInfoProjects/bf768_final_project_psimiae_database.

The model has 558 reactions, 537 metabolites and 178 genes. Metabolites by compartment: cytosol 458, extracellular space 79.
The model file names no subsystems; reactions are grouped by the subsystem or pathway that their identifiers have in BiGG, VMH, KEGG or MetaCyc, so a group may be only a fragment of its pathway.

Subsystems (reactions, genes):
- Exchange and demand reactions: 81, 0
- Transport: 32, 45
- Reactions with no subsystem: 30, 12
- Purine metabolism: 25, 11
- Pyrimidine metabolism: 20, 0
- Transport, extracellular: 19, 11
- Transport, Inner Membrane: 18, 11
- Lipopolysaccharide biosynthesis: 18, 4
- Porphyrin and chlorophyll metabolism: 17, 4
- Fatty acid biosynthesis: 15, 11
- Glycolysis / Gluconeogenesis: 13, 9
- Fatty Acid Degradation: 12, 40
- Lipopolysaccharide Biosynthesis / Recycling: 12, 1
- Glycerophospholipid metabolism: 12, 4
- Ubiquinone and other terpenoid-quinone biosynthesis: 12, 1
- Pantothenate and CoA biosynthesis: 11, 2
- Terpenoid backbone biosynthesis: 9, 0
- Phenylalanine, tyrosine and tryptophan biosynthesis: 8, 0
- Glycine, serine and threonine metabolism: 7, 2
- Arginine and proline metabolism: 7, 0
- Lysine biosynthesis: 7, 2
- Pentose phosphate pathway: 7, 0
- Pentose and glucuronate interconversions: 7, 0
- Transport, Mitochondrial: 6, 0
- One carbon pool by folate: 6, 0
- Streptomycin biosynthesis: 5, 1
- Valine, leucine and isoleucine biosynthesis: 5, 0
- Alanine, aspartate and glutamate metabolism: 5, 0
- Inorganic Ion Transport and Metabolism: 4, 0
- Transport, Outer Membrane Porin: 4, 5
- Tryptophan metabolism: 4, 0
- Histidine metabolism: 4, 0
- Cysteine and methionine metabolism: 4, 0
- Butanoate metabolism: 4, 0
- Nicotinate and nicotinamide metabolism: 4, 0
- Carbon fixation in photosynthetic organisms: 4, 0
- Methane metabolism: 3, 0
- Cell Envelope Biosynthesis: 3, 4
- Folate biosynthesis: 3, 5
- Sulfur metabolism: 3, 3
- D-Arginine and D-ornithine metabolism: 3, 0
- D-Glutamine and D-glutamate metabolism: 3, 0
- Fatty acid elongation: 3, 0
- Synthesis and degradation of ketone bodies: 3, 0
- Alternate Carbon Metabolism: 3, 0
- Fatty Acid Metabolism: 3, 0
- Cofactor and Prosthetic Group Biosynthesis: 3, 0
- Glutathione metabolism: 3, 0
- Peptidoglycan biosynthesis: 3, 0
- Amino sugar and nucleotide sugar metabolism: 3, 0
- Citric Acid Cycle: 3, 0
- Galactose metabolism: 3, 0
- Lysine degradation: 2, 13
- biotin biosynthesis I: 2, 7
- Pyruvate metabolism: 2, 0
- beta-Alanine metabolism: 2, 0
- Lipid A-core biosynthesis (E. coli K-12): 2, 0
- Valine, leucine and isoleucine degradation: 2, 0
- Riboflavin metabolism: 2, 0
- aerobic respiration I (cytochrome c): 1, 4
- Transport, Golgi Apparatus: 1, 0
- ATP biosynthesis: 1, 0
- (aminomethyl)phosphonate degradation: 1, 1
- Nitrogen metabolism: 1, 0
- arsenic detoxification (mammals): 1, 1
- 9-decynoate biosynthesis: 1, 4
- muropeptide degradation: 1, 1
- molybdenum cofactor biosynthesis: 1, 1
- L-lysine degradation VII: 1, 0
- Transport, Nuclear: 1, 0
- iron reduction and absorption: 1, 0
- Transport, periplasmatic: 1, 0
- Thiamine metabolism: 1, 0
- Cofactor Metabolism: 1, 0
- Nucleotide Metabolism: 1, 0
- Valine, leucine, and isoleucine metabolism: 1, 0
- alliin metabolism: 1, 0
- Glycerolipid metabolism: 1, 0
- nucleoside and nucleotide degradation (archaea): 1, 0
- superpathway of chorismate metabolism: 1, 0
- superpathway of branched chain amino acid biosynthesis: 1, 0
- NAD/NADH phosphorylation and dephosphorylation: 1, 0
- superpathway of (Kdo)2-lipid A biosynthesis: 1, 0
- D-Alanine metabolism: 1, 0
- L-lysine biosynthesis I: 1, 0
- Phenylalanine metabolism: 1, 0
- Vitamin B6 metabolism: 1, 0
- Threonine and Lysine Metabolism: 1, 0
- Channel-type facilitator: 1, 0
- Alanine and Aspartate Metabolism: 1, 0
- Fatty acid activation: 1, 0
- Fatty acid oxidation: 1, 0
- Starch and sucrose metabolism: 1, 0
- Glyoxylate and dicarboxylate metabolism: 1, 0
- sedoheptulose bisphosphate bypass: 1, 0
- glucose and glucose-1-phosphate degradation: 1, 0
- NAD de novo biosynthesis IV (anaerobic): 1, 0

Biomass reaction GramNegativeBiomass auto biomass: 0.200831 L-Aspartate + 0.135407 GTP + 0.0127143 TTP + 0.00280616 Riboflavin + DNA replication + 0.00280616 Cl- + 0.00280616 FMN + 0.00280616 FAD + 0.0193237 dGTP + 0.00280616 BIOT + 0.00280616 Sulfate + 0.00280616 Ca2+ + 0.00280616 ACP + 0.00280616 Pyridoxal phosphate + 0.00280616 NADP + 0.219088 L-Glutamine + 0.00280616 Cu2+ + 0.00280616 Ubiquinone-8 + 0.00280616 fe3 + 0.00280616 5-Methyltetrahydrofolate + 0.120677 L-Tyrosine + 0.00280616 Putrescine + 0.00280616 2-Demethylmenaquinone 8 + 0.0250106 Bactoprenyl diphosphate + 0.352233 L-Valine + 0.00280616 K+ + 0.00280616 GSH + 0.00280616 Tetrahydrofolate + Protein biosynthesis + 0.241799 L-Isoleucine + 0.0841036 CTP + 0.00280616 UDP-N-acetylglucosamine + 0.0250106 Peptidoglycan polymer (n subunits) + 0.0311453 phosphatidylethanolamine dioctadecanoyl + 0.285438 L-Lysine + 0.00280616 Calomide + 0.00280616 Menaquinone 8 + 0.127801 L-Methionine + 0.00280616 NAD + 0.00280616 Mg + 0.0193237 dCTP + 0.00280616 Siroheme + 0.0311453 Stearoylcardiolipin (B. subtilis) + 0.200831 L-Asparagine + 0.211073 L-Threonine + 0.179456 L-Serine + 0.00280616 Spermidine + 0.00280616 Co2+ + 0.50987 Glycine + 0.0250106 core oligosaccharide lipid A + 0.154519 L-Phenylalanine + 0.427934 L-Alanine + 0.184355 L-Proline + 0.0792636 L-Histidine + 0.00280616 Mn2+ + 0.246697 L-Arginine + 0.00280616 S-Adenosyl-L-methionine + 0.0761465 L-Cysteine + 0.00280616 TPP + 0.00280616 10-Formyltetrahydrofolate + 0.0311453 Phosphatidylglycerol dioctadecanoyl + 0.00280616 CoA + 40.1102 ATP + 0.219088 L-Glutamate + RNA transcription + 0.00280616 Fe2+ + 0.0127143 dATP + 0.00280616 Heme + 0.0908319 UTP + 35.5403 H2O + 0.375389 L-Leucine + 0.0472019 L-Tryptophan + 0.00280616 Zn2+ => 40 H+ + 0.484594 PPi + 0.0250106 Peptidoglycan polymer (n-1 subunits) + 40 ADP + 0.00280616 apo-ACP + Biomass + 39.9972 Phosphate + 0.00280616 Dimethylbenzimidazole + 0.00280616 Cobinamide